# Sulfur cycle - Halopseudomonas phragmitis
KEGG pathway ppha01320
Organism: Halopseudomonas phragmitis (Prokaryotes > Bacteria > other Gammaproteobacteria > Halopseudomonas)
Projected from a reference pathway through KEGG orthologs, so not all of it need apply to this organism.
Only part of this genome's gene assignments is listed here.
Class: Pathway map

Sulfur is one of the six most common chemical elements CHNOPS that constitute living organisms. This map shows a biogeochemical cycle of sulfur compounds and how different microorganisms are responsible for chemical transformations under different environments including atmospheric, hydrospheric and lithospheric environments. Details of chemical reactions and responsible enzymes are shown in map00920 for Sulfur metabolism. Here chemical transformations are represented by KEGG modules, including sulfur reduction from elemental sulfur to hydrogen sulfide by sulfur-reducing bacteria and archaea, sulfide oxidation from hydrogen sulfide to elemental sulfur by sulfur-oxidizing phototrophs, sulfur oxidataion from thiosulfate to sulfate by sulfur-oxidizing chemotrophs, dissimilatory sulfate reduction by sulfate-reducing bacteria and archaea, and assimilatory sulfate reduction by both prokaryotes and eukaryotes excluding animals.

Reactions:
* Sulfate => Adenylyl sulfate. ATP + Sulfate <=> Diphosphate + Adenylyl sulfate (R00529, EC 2.7.7.4). Catalysed by bifunctional enzyme CysN/CysC: BVH74_00965; sulfate adenylyltransferase subunit 2: BVH74_00970.
* Adenylyl sulfate => 3'-Phosphoadenylyl sulfate. ATP + Adenylyl sulfate <=> ADP + 3'-Phosphoadenylyl sulfate (R00509, EC 2.7.1.25). Catalysed by bifunctional enzyme CysN/CysC: BVH74_00965.
* Hydrogen sulfide => L-Cysteine. O-Acetyl-L-serine + Hydrogen sulfide <=> L-Cysteine + Acetate (R00897, EC 2.5.1.47). Catalysed by cysteine synthase: BVH74_14550.

Modules complete in this genome:
* Cysteine biosynthesis, serine => cysteine (M00021)
